One subsystem of Generated by homology with MetaCyc database (JunGeng/Microbiota-D3), a genome-scale metabolic model of Ligilactobacillus salivarius UCC118: 5 reactions and 4 genes.

1. diphosphomevalonate decarboxylase;mevalonate diphosphate decarboxylase, EC 4.1.1.33
   ATP + (R)-mevalonate diphosphate → ADP + CO2 + isopentenyl diphosphate + phosphate  (system)
   Genes: YP_535577.1

2. isopentenyl-diphosphate Delta-isomerase;isopentenyl-diphosphate delta-isomerase;isopentenyl diphosphate isomerase;isopentenyl pyrophosphate isomerase;IPP isomerase, EC 5.3.3.2
   isopentenyl diphosphate ⇌ dimethylallyl diphosphate  (system)
   Genes: YP_535575.1

3. acetyl-CoA C-acetyltransferase;acetoacetyl-CoA thiolase;acetyl-CoA acetyltransferase;acetoacetyl-CoA beta-ketothiolase, EC 2.3.1.9
   2 acetyl-CoA ⇌ acetoacetyl-CoA + CoA  (system)
   Genes: YP_535122.1

4. hydroxymethylglutaryl CoA synthase;hydroxymethylglutaryl-CoA synthase;hydroxymethyl glutaryl-CoA synthase, EC 2.3.3.10
   acetoacetyl-CoA + acetyl-CoA + H2O ⇌ (S)-3-hydroxy-3-methylglutaryl-CoA + CoA + H+  (system)
   Genes: YP_535418.1

5. 3-hydroxy-3-methylglutaryl-CoA reductase;3-hydroxy-3-methylglutaryl coenzyme A reductase;3-hydroxy-3-methylglutaryl-coenzyme A reductase;hydroxymethylglutaryl-CoA reductase;3-hydroxy-3methylglutary-CoA reductase, EC 1.1.1.34
   CoA + (R)-mevalonate + 2 NADP+ ⇌ (S)-3-hydroxy-3-methylglutaryl-CoA + 2 NADPH + 2 H+  (system)
   Genes: YP_535122.1

Subsystem: isoprene biosynthesis II (engineered)